One carbon pool by folate in an organism or community that the file does not name
Subsystem of H. lacustris strain nies (asaldivar93/haematococcus_lacustris), a genome-scale metabolic model of an organism or community that the file does not name. It holds 12 reactions and 8 genes.
The model file names no subsystems; reactions are grouped by the subsystem or pathway that their identifiers have in BiGG, VMH, KEGG or MetaCyc, so a group may be only a fragment of its pathway.

- 5-Formyltetrahydrofolate + ATP + H+ → ADP + 5,10-Methenyltetrahydrofolate + Phosphate in the mitochondrion. 5-Formyltetrahydrofolate cyclo-ligase (ADP-forming) (EC 6.3.3.2), encoded by KAJ9519951.1.
- 7,8-Dihydrofolate + H+ + Nicotinamide adenine dinucleotide - reduced → Nicotinamide adenine dinucleotide + 5,6,7,8-Tetrahydrofolate in the cytoplasm. Dihydrofolate reductase (NAD+) (EC 1.5.1.3), encoded by KAJ9506791.1.
- 5,10-Methenyltetrahydrofolate + Ammonium → 5-Formiminotetrahydrofolate + 3 H+ in the cytoplasm. 5-Formiminotetrahydrofolate ammonia-lyase (cyclizing) (EC 4.3.1.4), encoded by KAJ9534467.1.
- 5-Formyltetrahydrofolate + 2 H+ → H2O + 5,10-Methenyltetrahydrofolate in the mitochondrion. 5,10-Methenyltetrahydrofolate aminomethyltransferase (EC 2.1.2.10), encoded by KAJ9534612.1.
- H+ + 5,10-Methylenetetrahydrofolate + Nicotinamide adenine dinucleotide phosphate - reduced → 5-Methyltetrahydrofolate + Nicotinamide adenine dinucleotide phosphate in the mitochondrion. 5-methyltetrahydrofolate:NADP+ oxidoreductase (EC 1.5.1.20), encoded by KAJ9531506.1.
- 5-Methyltetrahydrofolate + L-Homocysteine ⇌ L-Methionine + 5,6,7,8-Tetrahydrofolate in the mitochondrion. 5-Methyltetrahydrofolate:L-homocysteine S-methyltransferase (EC 2.1.1.13), encoded by KAJ9512662.1.
- S-Aminomethyldihydrolipoylprotein + H+ + 5,6,7,8-Tetrahydrofolate ⇌ Dihydrolipolprotein + 5,10-Methylenetetrahydrofolate + Ammonium in the mitochondrion. 5,10-Methenyltetrahydrofolate aminomethyltransferase (ammonia-forming) (EC 2.1.2.10), encoded by KAJ9534612.1.
- H+ + 5,10-Methylenetetrahydrofolate + Nicotinamide adenine dinucleotide - reduced → 5-Methyltetrahydrofolate + Nicotinamide adenine dinucleotide in the mitochondrion. 5-methyltetrahydrofolate:NAD+ oxidoreductase (EC 1.5.1.20), encoded by KAJ9531506.1.
- 10-Formyltetrahydrofolate + N1-(5-Phospho-D-ribosyl)glycinamide ⇌ N2-Formyl-N1-(5-phospho-D-ribosyl)glycinamide + H+ + 5,6,7,8-Tetrahydrofolate in the mitochondrion. 10-Formyltetrahydrofolate:5'-phosphoribosylglycinamide formyltransferase, mitochondria (EC 2.1.2.2), encoded by KAJ9533044.1.
- N2-Formyl-N1-(5-phospho-D-ribosyl)glycinamide + 3 H+ + 5,6,7,8-Tetrahydrofolate → N1-(5-Phospho-D-ribosyl)glycinamide + H2O + 5,10-Methenyltetrahydrofolate in the mitochondrion. N2-Formyl-N1-(5-phospho-D-ribosyl)glycinamide formyltransferase, mitochondria (EC 2.1.2.2), encoded by KAJ9533044.1.
- 5,6,7,8-Tetrahydrofolate + N2-Formyl-N1-(5-phospho-D-ribosyl)glycinamide + 3 H+ → 5,10-Methenyltetrahydrofolate + N1-(5-Phospho-D-ribosyl)glycinamide + H2O in the chloroplast. N2-Formyl-N1-(5-phospho-D-ribosyl)glycinamide formyltransferase, chloroplast (EC 2.1.2.2), encoded by KAJ9505284.1.
- 10-Formyltetrahydrofolate + N1-(5-Phospho-D-ribosyl)glycinamide ⇌ N2-Formyl-N1-(5-phospho-D-ribosyl)glycinamide + H+ + 5,6,7,8-Tetrahydrofolate in the chloroplast. 10-Formyltetrahydrofolate:5'-phosphoribosylglycinamide formyltransferase, chloroplast (EC 2.1.2.2), encoded by KAJ9505284.1.

Genes: KAJ9531506.1, KAJ9505284.1, KAJ9534612.1, KAJ9519951.1, KAJ9506791.1, KAJ9534467.1, KAJ9512662.1, KAJ9533044.1